Geraniol degradation in Hallella bergensis DSM 17361
Subsystem of Prevotella_bergensis_DSM_17361_SEED_model (Waschina/gapseqEval), a genome-scale metabolic model of Hallella bergensis DSM 17361. It holds 3 reactions and 1 gene.
The model file names no subsystems; reactions are grouped by the subsystem or pathway that their identifiers have in BiGG, VMH, KEGG or MetaCyc, so a group may be only a fragment of its pathway.

1. rxn07875, EC 1.2.1.-, 1.2.1.86
   H2O + NAD + Geranial ⇌ NADH + 2 H+ + Geranic acid  (cytosol_0)
   Genes: fig|585502.3.peg.824

2. rxn07876, EC 1.2.1.-
   H2O + NAD + (R)-(+)-Citronellal ⇌ NADH + 2 H+ + Citronellate  (cytosol_0)
   Genes: fig|585502.3.peg.824

3. rxn07885, EC 1.2.1.-
   H2O + NAD + (S)-(-)-Citronellal ⇌ NADH + 2 H+ + Citronellate  (cytosol_0)
   Genes: fig|585502.3.peg.824